Propanoate metabolism in Helicobacter pylori Shi169
Subsystem of Path2Models BMID000000142527, a genome-scale metabolic model of Helicobacter pylori Shi169. It holds 7 reactions and 12 genes.
The model assigns no subsystems; reactions are grouped by the KEGG pathway of their KEGG reaction, so a group may be only a fragment of its pathway. Arrows are two-way because the pipeline did not curate directions.

1. Acetyl-CoA:acetyl-CoA C-acetyltransferase (MNXR341_i), EC 2.3.1.16, 2.3.1.9
   CoA + acetoacetyl-CoA(4-) <=> 2 acetyl-CoA(4-)  (intracellular)
   Genes: HPSH169_03550
   KEGG R00238

2. Acetyl-CoA:carbon-dioxide ligase (ADP-forming) (MNXR358_i), EC 6.4.1.2
   H(+) + malonyl-CoA(5-) + ADP + phosphate <=> acetyl-CoA(4-) + ATP + bicarbonate  (intracellular)
   Genes: HPSH169_02870 or HPSH169_04835 or HPSH169_05345 or HPSH169_05350
   KEGG R00742

3. propanoyl-CoA:phosphate propanoyltransferase (MNXR4501_i), EC 2.3.1.8, 2.3.1.n10
   CoA + propanoyl phosphate <=> propionyl-CoA(4-) + phosphate  (intracellular)
   Genes: HPSH169_04590
   KEGG R00921

4. Propionyladenylate:CoA propionyltransferase (MNXR5630_i), EC 6.2.1.1, 6.2.1.17
   H(+) + AMP + propionyl-CoA(4-) <=> CoA + propanoyl-AMP(1-)  (intracellular)
   Genes: HPSH169_02195
   KEGG R00926

5. ATP:propanoate adenylyltransferase (MNXR5887_i), EC 2.8.3.1, 6.2.1.1, 6.2.1.17
   H(+) + ATP + propionate <=> diphosphate(3-) + propanoyl-AMP(1-)  (intracellular)
   Genes: HPSH169_02195
   KEGG R01354

6. 2-oxobutanoate:ferredoxin 2-oxidoreductase (CoA-propanoylating) (MNXR6978_i), EC 1.2.7.1, 1.2.7.2
   2 H(+) + CO(2) + 2 reduced ferredoxin + propionyl-CoA(4-) <=> CoA + 2-oxobutanoate + 2 oxidized ferredoxin  (intracellular)
   Genes: HPSH169_05470 or HPSH169_05475 or HPSH169_05480 or HPSH169_05485
   KEGG R01199

7. (2S,3R)-3-Hydroxybutane-1,2,3-tricarboxylate hydro-lyase (MNXR3548_i), EC 4.2.1.99
   (2S,3R)-3-hydroxybutane-1,2,3-tricarboxylate <=> (Z)-but-2-ene-1,2,3-tricarboxylate + H2O  (intracellular)
   Genes: HPSH169_03995
   KEGG R04425

Genes: HPSH169_03550, HPSH169_02870, HPSH169_04835, HPSH169_05345, HPSH169_05350, HPSH169_04590, HPSH169_03995, HPSH169_02195, HPSH169_05470, HPSH169_05475, HPSH169_05480, HPSH169_05485